NT5003 (franciscozorrilla/melanie_screen_GEMs): Membrane Metabolism
Organism: an organism or community that the file does not name
9 reactions.
The model file names no subsystems; reactions are grouped by the subsystem or pathway that their identifiers have in BiGG, VMH, KEGG or MetaCyc, so a group may be only a fragment of its pathway.

1. FASm220
   3 H+ + (S)-Methylmalonyl-CoA + 2 Nicotinamide adenine dinucleotide phosphate - reduced + Arachidic acid => CO2 + Coenzyme A + H2O + 2 Nicotinamide adenine dinucleotide phosphate + Methyl behenic acid  (cytosol)

2. FASm240
   3 H+ + (S)-Methylmalonyl-CoA + 2 Nicotinamide adenine dinucleotide phosphate - reduced + Methyl behenic acid => CO2 + Coenzyme A + H2O + 2 Nicotinamide adenine dinucleotide phosphate + Dimethyl lignoceric acid  (cytosol)

3. FASm260
   3 H+ + (S)-Methylmalonyl-CoA + 2 Nicotinamide adenine dinucleotide phosphate - reduced + Dimethyl lignoceric acid => CO2 + Coenzyme A + H2O + 2 Nicotinamide adenine dinucleotide phosphate + Tri-methyl hexacosanoate  (cytosol)

4. FASm280
   3 H+ + (S)-Methylmalonyl-CoA + 2 Nicotinamide adenine dinucleotide phosphate - reduced + Tri-methyl hexacosanoate => CO2 + Coenzyme A + H2O + 2 Nicotinamide adenine dinucleotide phosphate + Tetra-methyl octacosanoate  (cytosol)

5. PDIMAS
   2 H+ + 2 Tetra-methyl octacosanoate + Phthiocerol A => 2 H2O + Phthiocerol dimycocerosate A (Mtb)  (cytosol)

6. PREPTHS
   14 H+ + 2 Malonyl-CoA + 2 (S)-Methylmalonyl-CoA + 10 Nicotinamide adenine dinucleotide phosphate - reduced + Eicosanoyl-ACP (n-C20:0) => 2 CO2 + 4 Coenzyme A + 5 H2O + 10 Nicotinamide adenine dinucleotide phosphate + Phthiocerol precursor bound ACP  (cytosol)

7. PREPHACPH
   H2O + Phthiocerol precursor bound ACP => Acyl carrier protein + H+ + Phthiocerol precursor  (cytosol)

8. PHTHDLS
   H+ + Phthiocerol precursor => CO2 + Phthiodolone  (cytosol)

9. PHTHS
   S-Adenosyl-L-methionine + Nicotinamide adenine dinucleotide phosphate - reduced + Phthiodolone => S-Adenosyl-L-homocysteine + Nicotinamide adenine dinucleotide phosphate + Phthiocerol A  (cytosol)